Bile acid metabolism in Stenotrophomonas maltophilia R551 3
Subsystem of AGORA2 Stenotrophomonas maltophilia R551 3, a genome-scale metabolic model of Stenotrophomonas maltophilia R551 3, version 2.01. It holds 3 reactions and 5 genes.

- Glycodeoxycholic Acid + H2O => deoxycholic acid + Glycine + H+ in the periplasm. Glycodeoxycholate hydrolysis by bile salt hydrolase (EC 3.5.1.24), periplasmatic, no gene assigned.
- 3alpha,7alpha,12alpha,24-Tetrahydroxy-5beta-cholestanoyl-CoA + NAD+ <=> 3alpha,7alpha,12alpha-trihydroxy-24-oxo-5beta-cholestan-26-oyl-CoA(4-) + H+ + NADH in the cytosol. rxn03289, encoded by WP_012511812.1 or SMAL_RS09215 or WP_012510795.1 or SMAL_RS15170 or SMAL_RS08505.
- H2O + Taurodeoxycholic acid => deoxycholic acid + Taurine in the periplasm. Taurodeoxycholate hydrolysis by bile salt hydrolase (EC 3.5.1.24), periplasmatic, no gene assigned.

Genes: WP_012511812.1, SMAL_RS09215, WP_012510795.1, SMAL_RS15170, SMAL_RS08505